One subsystem of Lactobacillus plantarum strain RI-510 (Tjmoutinho/Lactobacillus), a genome-scale metabolic model of Lactiplantibacillus plantarum: 8 reactions and 6 genes.
The model file names no subsystems; reactions are grouped by the subsystem or pathway that their identifiers have in BiGG, VMH, KEGG or MetaCyc, so a group may be only a fragment of its pathway.

1. D-ribulose 5-phosphate formate-lyase (L-3,4-dihydroxybutan-2-one 4-phosphate-forming), EC 4.1.99.12
   D-Ribulose5-phosphate → Formate + H+ + 3-4-dihydroxy-2-butanone4-phosphate  (cytosol)
   Genes: 1590_._373_._peg_._2642 and 1590_._373_._peg_._2642

2. 5-amino-6-(D-ribitylamino)uracil butanedionetransferase, EC 2.5.1.78
   4--1-D-Ribitylamino-5-aminouracil + 3-4-dihydroxy-2-butanone4-phosphate ⇌ 2 H2O + Phosphate + H+ + 6-7-Dimethyl-8--1-D-ribityllumazine  (cytosol)
   Genes: 1590_._373_._peg_._2643

3. 6,7-Dimethyl-8-(1-D-ribityl)lumazine:6,7-dimethyl-8-(1-D-ribityl)lumazine 2,3-butanediyltransferase, EC 2.5.1.9
   H+ + 2 6-7-Dimethyl-8--1-D-ribityllumazine → Riboflavin + 4--1-D-Ribitylamino-5-aminouracil  (cytosol)
   Genes: 1590_._373_._peg_._2641

4. ATP:riboflavin 5'-phosphotransferase, EC 2.7.1.26
   ATP + Riboflavin ⇌ ADP + FMN + H+  (cytosol)
   Genes: (1590_._373_._peg_._2960 or 1590_._373_._peg_._687) and (1590_._373_._peg_._2960 or 1590_._373_._peg_._687)

5. ATP:FMN adenylyltransferase, EC 2.7.7.2
   ATP + FMN → PPi + FAD  (cytosol)
   Genes: (1590_._373_._peg_._2960 or 1590_._373_._peg_._687) and (1590_._373_._peg_._2960 or 1590_._373_._peg_._687)

6. GTP 7,8-8,9-dihydrolase (diphosphate-forming), EC 3.5.4.25
   3 H2O + GTP → PPi + Formate + 3 H+ + 2,5-Diamino-6-(5'-phosphoribosylamino)-4-pyrimidineone  (cytosol)
   Genes: 1590_._373_._peg_._2642

7. 2,5-Diamino-6-hydroxy-4-(5-phosphoribosylamino)-pyrimidine 2-aminohydrolase, EC 3.5.4.26
   H2O + H+ + 2,5-Diamino-6-(5'-phosphoribosylamino)-4-pyrimidineone → NH3 + 5-Amino-6--5-phosphoribosylaminouracil  (cytosol)
   Genes: 1590_._373_._peg_._2640 and 1590_._373_._peg_._2640

8. 5-amino-6-(5-phosphoribitylamino)uracil:NADP+ 1'-oxidoreductase, EC 1.1.1.193
   NADP + 5-Amino-6--5-phosphoribitylaminouracil ⇌ NADPH + H+ + 5-Amino-6--5-phosphoribosylaminouracil  (cytosol)
   Genes: 1590_._373_._peg_._2640 or 1590_._373_._peg_._2640

Subsystem: Riboflavin metabolism